R_intestinalis_L182 (cumbof/muODE): bile acids deconjugation
Organism: an organism or community that the file does not name
6 reactions and 2 genes.

1. Taurocholate amidohydrolase (rxn02015_c0), EC 3.5.1.74
   H2O + Taurocholate -> Taurine + Cholate  (extracellular space)
   Genes: LR027880_1_3672 or LR027880_1_3747
   KEGG R02797; MetaNetX MNXR107729

2. Glycochenodeoxycholate amidohydrolase (rxn02795_c0), EC 3.5.1.24
   H2O + Glycochenodeoxycholate -> Glycine + Chenodiol  (extracellular space)
   Genes: LR027880_1_3672 or LR027880_1_3747
   KEGG R03975; MetaNetX MNXR108562

3. chenodeoxycholoyltaurine amidohydrolase (rxn02796_c0), EC 3.5.1.74
   H2O + Taurochenodeoxycholate -> Taurine + Chenodiol  (extracellular space)
   Genes: LR027880_1_3672 or LR027880_1_3747
   KEGG R03977; MetaNetX MNXR108563

4. Glycodeoxycholate amidohydrolase (rxn03094_c0), EC 3.5.1.24
   H2O + Glycodeoxycholate <-> Glycine + Deoxycholate  (cytosol)
   Genes: LR027880_1_3672 or LR027880_1_3747
   KEGG R04486; MetaNetX MNXR108918

5. Taurodeoxycholate amidohydrolase (rxn03095_c0), EC 3.5.1.24
   H2O + Taurodeoxycholate <-> Taurine + Deoxycholate  (cytosol)
   Genes: LR027880_1_3672 or LR027880_1_3747
   KEGG R04487; MetaNetX MNXR108919

6. Glycocholate amidohydrolase (rxn04068_c0), EC 3.5.1.24
   H2O + Glycocholate -> Cholate + Glycine  (extracellular space)
   Genes: LR027880_1_3672 or LR027880_1_3747
   KEGG R05835; MetaNetX MNXR109872